Clostridium_39 (cgj-tang/MAMBO_MCMC_run): Phenylalanine, tyrosine and tryptophan biosynthesis
Organism: Clostridium ljungdahlii
18 reactions and 21 genes.
The model file names no subsystems; reactions are grouped by the subsystem or pathway that their identifiers have in BiGG, VMH, KEGG or MetaCyc, so a group may be only a fragment of its pathway.

reaction | equation | compartment | EC | gene rule | PMID
rxn01739_c0: ATP:shikimate 3-phosphotransferase | ATP + Shikimate <=> ADP + H+ + 3-phosphoshikimate | cytosol_0 | 2.7.1.71 | fig|1538.8.peg.2945 | -
rxn02476_c0: Phosphoenolpyruvate 3 phosphoshikimate 5 O 1 carboxyvinyl transferase | Phosphoenolpyruvate + 3-phosphoshikimate <=> Phosphate + 5-O--1-Carboxyvinyl-3-phosphoshikimate | cytosol_0 | 2.5.1.19 | fig|1538.8.peg.2949 | -
rxn01255_c0: 5 O 1 Carboxyvinyl 3 phosphoshikimate phosphate lyase chorismate forming | 5-O--1-Carboxyvinyl-3-phosphoshikimate => Phosphate + Chorismate | cytosol_0 | 4.2.3.5 | fig|1538.8.peg.2948 | -
rxn00727_c0: Chorismate pyruvate-lyase (amino-accepting) | L-Glutamine + Chorismate => Pyruvate + L-Glutamate + H+ + Anthranilate | cytosol_0 | 4.1.3.27 | (fig|1538.8.peg.1585) and (fig|1538.8.peg.1584) | -
rxn00791_c0: N 5 Phospho D ribosylanthranilate pyrophosphate phosphoribosyl transferase | Anthranilate + PRPP => PPi + H+ + N-5-phosphoribosyl-anthranilate | cytosol_0 | 2.4.2.18 | fig|1538.8.peg.1586 | -
rxn02508_c0: N-(5-Phospho-beta-D-ribosyl)anthranilate ketol-isomerase | N-5-phosphoribosyl-anthranilate <=> 1-(2-carboxyphenylamino)-1-deoxyribulose 5-phosphate | cytosol_0 | 5.3.1.24 | fig|1538.8.peg.1588 | -
rxn02507_c0: 1 2 Carboxyphenylamino 1 deoxy D ribulose 5 phosphate carboxy lyasecyclizing | H+ + 1-(2-carboxyphenylamino)-1-deoxyribulose 5-phosphate => H2O + CO2 + Indoleglycerol phosphate | cytosol_0 | 4.1.1.48 | fig|1538.8.peg.1587 | -
rxn01682_c0: 1S 2R 1 C indol 3 ylglycerol 3 phosphate D glyceraldehyde 3 phosphate lyase | Indoleglycerol phosphate <=> Glyceraldehyde3-phosphate + indol | cytosol_0 | 4.1.2.8, 4.2.1.20 | ((fig|1538.8.peg.1589) and (fig|1538.8.peg.1590)) or (fig|1538.8.peg.3233) | -
rxn00474_c0: L serine hydro lyase adding indole L tryptophan forming | L-Serine + indol => H2O + L-Tryptophan | cytosol_0 | 4.2.1.122, 4.2.1.20 | ((fig|1538.8.peg.1590) and (fig|1538.8.peg.1589)) or (fig|1538.8.peg.3233) | -
rxn00726_c0: chorismate pyruvate lyase amino accepting anthranilate forming | NH3 + Chorismate => H2O + Pyruvate + H+ + Anthranilate | cytosol_0 | 4.1.3.27 | (fig|1538.8.peg.1584) and (fig|1538.8.peg.1585) | -
rxn01740_c0: Shikimate NADP 3 oxidoreductase | NADP + Shikimate <=> NADPH + H+ + 3-Dehydroshikimate | cytosol_0 | 1.1.1.25, 1.1.1.282 | (fig|1538.8.peg.2946) or (fig|1538.8.peg.2907) | -
rxn01270_c0: L arogenate 2 oxoglutarate aminotransferase | Oxaloacetate + Pretyrosine <=> L-Aspartate + Prephenate | cytosol_0 | 2.6.1.57, 2.6.1.78 | fig|1538.8.peg.443 | -
rxn01268_c0: Prephenate:NAD+ oxidoreductase(decarboxylating) | NAD + Prephenate => NADH + CO2 + p-hydroxyphenylpyruvate | cytosol_0 | 1.3.1.12 | fig|1538.8.peg.2951 | -
rxn01269_c0: Prephenate:NADP+ oxidoreductase(decarboxylating) | NADP + Prephenate => NADPH + CO2 + p-hydroxyphenylpyruvate | cytosol_0 | 1.3.1.13 | fig|1538.8.peg.2951 | -
rxn01000_c0: prephenate hydro lyase decarboxylating phenylpyruvate forming | H+ + Prephenate => H2O + CO2 + Phenylpyruvate | cytosol_0 | 4.2.1.51, 4.2.1.91 | (fig|1538.8.peg.2947) or (fig|1538.8.peg.2561) | -
rxn01332_c0: Phosphoenolpyruvate D erythrose 4 phosphate C 1 carboxyvinyltransferase phosphate hydrolysing 2 carboxy 2 oxoethyl forming | H2O + Phosphoenolpyruvate + D-Erythrose4-phosphate => Phosphate + DAHP | cytosol_0 | 2.5.1.54, 4.1.2.15 | (fig|1538.8.peg.2952) and unknown gene and (fig|1538.8.peg.1455) | -
rxn02212_c0: 2 Dehydro 3 deoxy D arabino heptonate 7 phosphate phosphate lyase cyclyzing | DAHP => Phosphate + 5-Dehydroquinate | cytosol_0 | 4.2.3.4 | fig|1538.8.peg.2950 | -
rxn02213_c0: 3-Dehydroquinate hydro-lyase | 5-Dehydroquinate => H2O + 3-Dehydroshikimate | cytosol_0 | 4.2.1.10 | fig|1538.8.peg.2908 | -